# Secondary Metabolites: Leucine Biosynthesis (SMP0464689)

Organism: Escherichia coli APEC O1
Category: Metabolite Pathway / Metabolic
Propagated by homology from SMP0000996

## Description
Leucine biosynthesis involves a five-step conversion process starting with a 3-methyl-2-oxovaleric acid interacting with acetyl-CoA and a water molecule through a 2-isopropylmalate synthase resulting in Coenzyme A, hydrogen Ion and 2-isopropylmalic acid. The latter compound reacts with isopropylmalate isomerase which dehydrates the compound resulting in a Isopropylmaleate. This compound reacts with water through a isopropylmalate isomerase resulting in 3-isopropylmalate. This compound interacts with a NAD-driven D-malate / 3-isopropylmalate dehydrogenase results in 2-isopropyl-3-oxosuccinate. This compound interacts spontaneously with hydrogen resulting in the release of carbon dioxide and ketoleucine. Ketoleucine interacts in a reversible reaction with L-glutamic acid through a branched-chain amino-acid aminotransferase resulting in Oxoglutaric acid and L-leucine. 2-isopropylmalate synthase and terminal transaminase TyrB can both be suppressed by leucine. 2-keto-isovalerate and tyrosine can both inhibit the TyrB, which lead to absence of IlvE activity. Without IlvE activity, 2-ketoisocaproate could not convert to leucine since branched-chain amino-acid aminotransferase (IlvE) is the only enzyme to facilitate the reaction.

## References
PMID 1630901, PMID 9278503, PMID 16738553, PMID 2124684, PMID 9003442, PMID 8875643, PMID 9086278, PMID 9097040, PMID 3897211, PMID 392469, PMID 3550695, PMID 3521591, PMID 3907634, PMID 3308851